One subsystem of AGORA 1.03 Streptococcus vestibularis F0396, a genome-scale metabolic model of Streptococcus vestibularis F0396: 11 reactions and 1 gene.

- Glyceraldehyde 3-phosphate + H+ + pyruvate => CO2 + 1-deoxy-D-xylulose 5-phosphate in the cytosol. 1-deoxy-D-xylulose 5-phosphate synthase (EC 2.2.1.7), no gene assigned.
- 1-deoxy-D-xylulose 5-phosphate + H+ + NADPH => 2-C-methyl-D-erythritol 4-phosphate + NADP+ in the cytosol. 1-deoxy-D-xylulose reductoisomerase (EC 1.1.1.267), no gene assigned.
- 2-C-methyl-D-erythritol 4-phosphate + CTP + H+ => 4-(cytidine 5-diphospho)-2-C-methyl-D-erythritol + Diphosphate in the cytosol. 2-C-methyl-D-erythritol 4-phosphate cytidylyltransferase (EC 2.7.7.60), no gene assigned.
- 4-(cytidine 5-diphospho)-2-C-methyl-D-erythritol + ATP => 2-phospho-4-(cytidine 5-diphospho)-2-C-methyl-D-erythritol + ADP + H+ in the cytosol. 4-(cytidine 5-diphospho)-2-C-methyl-D-erythritol kinase (EC 2.7.1.148), no gene assigned.
- 2-phospho-4-(cytidine 5-diphospho)-2-C-methyl-D-erythritol => 2-C-methyl-D-erythritol 2,4-cyclodiphosphate + CMP in the cytosol. 2-C-methyl-D-erythritol 2,4-cyclodiphosphate synthase (EC 4.6.1.12), no gene assigned.
- 2-C-methyl-D-erythritol 2,4-cyclodiphosphate + NADH => 1-hydroxy-2-methyl-2-(E)-butenyl 4-diphosphate + H2O + NAD+ in the cytosol. 2C-methyl-D-erythritol 2,4 cyclodiphosphate dehydratase, no gene assigned.
- 1-hydroxy-2-methyl-2-(E)-butenyl 4-diphosphate + H+ + NADH => Dimethylallyl diphosphate + H2O + NAD+ in the cytosol. 1-hydroxy-2-methyl-2-(E)-butenyl 4-diphosphate reductase (dmpp) (EC 1.17.1.2), no gene assigned.
- 2-trans,6-trans,10-trans-geranylgeranyl diphosphate(3-) + Isopentenyl diphosphate => all-trans-Pentaprenyl diphosphate + Diphosphate in the cytosol. geranylgeranyltranstransferase (EC 2.5.1.81), encoded by g.3655.peg.1261.
- Isopentenyl diphosphate + all-trans-Pentaprenyl diphosphate => all-trans-Hexaprenyl diphosphate + Diphosphate in the cytosol. trans-pentaprenyltranstransferase (EC 2.5.1.-), encoded by g.3655.peg.1261.
- all-trans-Hexaprenyl diphosphate + Isopentenyl diphosphate => all-trans-Heptaprenyl diphosphate + Diphosphate in the cytosol. trans-hexaprenyltranstransferase (EC 2.5.1.-), encoded by g.3655.peg.1261.
- all-trans-Heptaprenyl diphosphate + Isopentenyl diphosphate => all-trans-Octaprenyl diphosphate + Diphosphate in the cytosol. all-trans-Heptaprenyltransferase, encoded by g.3655.peg.1261.

Subsystem: Terpenoid backbone biosynthesis